Nitrogen cycle - Syntrophotalea carbinolica
KEGG pathway pca01310
Organism: Syntrophotalea carbinolica (Prokaryotes > Bacteria > Thermodesulfobacteriota > Syntrophotalea)
Projected from a reference pathway through KEGG orthologs, so not all of it need apply to this organism.
Class: Pathway map

This map is essentially the same as map00910 Nitrogen metabolism, but an emphasis here is how chemical compounds are transformed as a biogeochemical cycle and how different microorganisms are involved in specific transformation processes represented by KEGG module M numbers. They include: nitrogen fixation of converting atmospheric nitrogen to ammonia by diazotrophs, such as Rhizobium and Klebsiella, nitrification or oxidation of ammonia to nitrite and nitrate by denitrifying bacteria, such as Nitrosospira, denitrification or reduction of nitrate ultimately to molecular nitrogen by denitrifying bacteria, such as Pseudomonas, dissimilatory nitrate reduction from nitrate to ammonia by many bacteria including Enterobacteria, and annamox or anaerobic ammonium oxidation for conversion of nitrite and ammonium ion directly to molecular nitrogen by certain Planctomycetota. In the nitrogen cycle, eukaryotes are involved only in the energy-consuming assimilatory nitrate reduction. More details of organism groups responsible for each transformation step can be viewed from Taxonomy mapping.

Dissimilatory nitrate reduction, nitrate => ammonia (module M00530, partly present):
1) Nitrate => Nitrite. Reaction R00798 or R09497 or R03071. No gene is listed for this step.
2) Nitrite => Ammonia. Ammonia + 3 NAD+ + 2 H2O <=> Nitrite + 3 NADH + 3 H+ (R00787, EC 1.7.1.15). Catalysed by nitrite reductase (NADH) large subunit: nasB (Pcar_2879). Alternatively: Ammonia + 2 H2O + 6 Ferricytochrome c <=> Nitrite + 6 Ferrocytochrome c + 6 H+ (R05712, EC 1.7.2.2). Catalysed by nitrite reductase (cytochrome c-552): nrfA (Pcar_2866); cytochrome c nitrite reductase small subunit: nrfH (Pcar_2867).

Further reactions:
- Nitrogen => Ammonia. 16 ATP + Nitrogen + 8 Reduced ferredoxin + 8 H+ + 16 H2O <=> 16 Orthophosphate + 16 ADP + 8 Oxidized ferredoxin + 2 Ammonia + Hydrogen (R05185, EC 1.18.6.1). Catalysed by nitrogenase molybdenum-iron protein alpha chain: nifD (Pcar_2099); nitrogenase iron protein NifH: nifH (Pcar_2098); nitrogenase molybdenum-iron protein beta chain: nifK (Pcar_2100).

Modules complete in this genome:
- Nitrogen fixation, nitrogen => ammonia (M00175)
